Inositol phosphate metabolism in an organism or community that the file does not name
Subsystem of SRR9219895.asm1 (Gibbons-Lab/2021_microbiome_course_data), a genome-scale metabolic model of an organism or community that the file does not name. It holds 3 reactions and 2 genes.
The model file names no subsystems; reactions are grouped by the subsystem or pathway that their identifiers have in BiGG, VMH, KEGG or MetaCyc, so a group may be only a fragment of its pathway.

1. Myo Inositol 1 phosphate synthase, EC 5.5.1.4
   D-Glucose 6-phosphate => 1D-myo-Inositol 1-phosphate  (cytosol)
   Genes: k141_13_8

2. 1D-myo-inositol-3-phosphate lyase (isomerizing), EC 5.5.1.4
   D-Glucose 6-phosphate <=> 1D-myo-Inositol 3-phosphate  (cytosol)

3. 1D-myo-Inositol 3-phosphate phosphohydrolase, EC 3.1.3.25
   H2O + 1D-myo-Inositol 3-phosphate => Myo-Inositol + Phosphate  (cytosol)
   Genes: k141_190_50

Genes: k141_13_8, k141_190_50